Path2Models BMID000000141154: Reactions with no subsystem (part 1 of 4)
Organism: Haemophilus parainfluenzae (strain T3T1)
509 reactions and 270 genes.

1. Cystathionine L-homocysteine-lyase (deaminating), EC 4.4.1.8
   H2O + cystathionine <=> homocysteine zwitterion + NH4(+) + pyruvate  (intracellular)
   Genes: PARA_13240

2. MNXR20390_i, EC 2.1.2.10
   a [glycine-cleavage complex H protein] N6-aminomethyldihydrolipoyl-L-lysine + (6S)-5,6,7,8-tetrahydrofolate <=> a [glycine-cleavage complex H protein] N6-dihydrolipoyl-L-lysine + NH4(+) + (6R)-5,10-methylenetetrahydrofolate  (intracellular)

3. MNXR23378_i, EC 1.8.1.4
   H(+) + NADH(2-) + a [glycine-cleavage complex H protein] N6-lipoyl-L-lysine <=> a [glycine-cleavage complex H protein] N6-dihydrolipoyl-L-lysine + NAD(+)  (intracellular)

4. pyruvate:NAD+ 2-oxidoreductase (CoA-acetylating), EC 1.2.1.-, 1.2.1.51, 1.2.4.1, 1.8.1.4, 2.3.1.12
   CoA + pyruvate + NAD(+) <=> NADH(2-) + CO(2) + acetyl-CoA(4-)  (intracellular)
   Genes: PARA_03060 or PARA_19360 or PARA_19370 or PARA_19380 or MetaCyc_GH07_1987_MONOMER

5. Acetyl-CoA:carbon-dioxide ligase (ADP-forming), EC 6.4.1.2
   acetyl-CoA(4-) + Carboxybiotin-carboxyl-carrier protein <=> malonyl-CoA(5-) + Holo-[carboxylase]  (intracellular)
   Genes: PARA_08880 or PARA_08890 or PARA_10620 or PARA_18530

6. biotin-carboxyl-carrier-protein:carbon-dioxide ligase (ADP-forming), EC 6.3.4.14
   ATP + bicarbonate + Holo-[carboxylase] <=> Carboxybiotin-carboxyl-carrier protein + ADP + phosphate  (intracellular)
   Genes: PARA_08890 or PARA_08880 or PARA_10620 or PARA_18530

7. MNXR22346_i, EC 3.1.2.-
   H2O + 3-[(3aS,4S,5R,7aS)-5-hydroxy-7a-methyl-1-oxo-octahydro-1H-inden-4-yl]-3-oxopropanoyl-CoA <=> H(+) + 3-[(3aS,4S,5R,7aS)-5-hydroxy-7a-methyl-1-oxo-octahydro-1H-indene-4-carboxylate + acetyl-CoA(4-)  (intracellular)

8. TDPFUCACTRANS-RXN.c, EC 2.3.1.-, 2.3.1.210
   H(+) + CoA + dTDP-4-acetamido-4,6-dideoxy-D-galactose <=> dTDP-4-amino-4,6-dideoxy-D-galactose + acetyl-CoA(4-)  (intracellular)

9. dTDP-4-amino-4,6-dideoxy-D-galactose:2-oxoglutarate aminotransferase, EC 2.6.1.-, 2.6.1.59
   dTDP-4-amino-4,6-dideoxy-D-galactose + 2-oxoglutarate <=> dTDP-4-dehydro-6-deoxy-alpha-D-glucose + L-glutamate  (intracellular)
   Genes: MetaCyc_GH07_276_MONOMER

10. MNXR38010_i, EC 6.3.2.-
   ATP + alpha-N-peptidyl-L-glutamate + L-glutamate <=> a [protein] α-L-glu-α-L-glu + ADP + phosphate  (intracellular)
   Genes: MetaCyc_GH07_2033_MONOMER

11. MNXR37935_i, EC 6.3.2.17
   a 5,10-methylene-tetrahydrofolate + ATP + L-glutamate <=> a 5,10-methylene-tetrahydrofolate + ADP + phosphate  (intracellular)
   Genes: MetaCyc_GH07_1899_MONOMER

12. MNXR37110_i, EC 6.3.2.17
   ATP + an N10-formyl-tetrahydrofolate + L-glutamate <=> ADP + an N10-formyl-tetrahydrofolate + phosphate  (intracellular)
   Genes: MetaCyc_GH07_1899_MONOMER

13. MNXR37108_i, EC 6.3.2.17
   a tetrahydrofolate-glutamate + ATP + L-glutamate <=> a tetrahydrofolate-glutamate + ADP + phosphate  (intracellular)
   Genes: MetaCyc_GH07_1899_MONOMER

14. MNXR61852_i, EC 6.4.1.2
   H(+) + ADP + phosphate + malonyl-CoA <=> acetyl-CoA(4-) + ATP + bicarbonate  (intracellular)
   Genes: MetaCyc_GH07_908_MONOMER

15. MNXR6776_i, EC 4.1.1.31
   oxaloacetate + phosphate <=> bicarbonate + phosphoenolpyruvate  (intracellular)
   Genes: MetaCyc_GH07_1806_MONOMER

16. R07641, EC 6.3.4.16, 6.3.5.5
   2 H(+) + carbamoyl phosphate(2-) + 2 ADP + phosphate <=> NH4(+) + 2 ATP + bicarbonate  (intracellular)

17. MNXR20175_i, EC 6.3.4.14
   H(+) + a carboxylated-biotinylated [BCCP dimer] + ADP + phosphate <=> ATP + bicarbonate + a biotinylated [BCCP dimer]  (intracellular)
   Genes: MetaCyc_GH07_908_MONOMER

18. MNXR63875_i, EC 6.4.1.2
   a biotinylated [BCCP dimer] + malonyl-CoA <=> a carboxylated-biotinylated [BCCP dimer] + acetyl-CoA(4-)  (intracellular)

19. MNXR24111_i, EC 2.3.1.12
   CoA + a [pyruvate dehydrogenase E2 protein] N6-S-acetyldihydrolipoyl-L-lysine <=> a [pyruvate dehydrogenase E2 protein] N6-dihydrolipoyl-L-lysine + acetyl-CoA(4-)  (intracellular)

20. MNXR24110_i, EC 1.8.1.4
   H(+) + NADH(2-) + a [pyruvate dehydrogenase E2 protein] N6-lipoyl-L-lysine <=> a [pyruvate dehydrogenase E2 protein] N6-dihydrolipoyl-L-lysine + NAD(+)  (intracellular)

21. 2-Oxoglutarate dehydrogenase complex, EC 1.2.1.52, 1.2.4.2, 1.8.1.4, 2.3.1.61
   CoA + 2-oxoglutarate + NAD(+) <=> NADH(2-) + CO(2) + succinyl-CoA(5-)  (intracellular)
   Genes: PARA_15260 or PARA_15270 or PARA_19360

22. 2-oxoglutarate:[dihydrolipoyllysine-residue succinyltransferase]-lipoyllysine 2-oxidoreductase (decarboxylating, acceptor-succinylating), EC 1.2.4.2
   2 H(+) + 2-oxoglutarate + Enzyme N6-(lipoyl)lysine <=> CO(2) + [Dihydrolipoyllysine-residue succinyltransferase] S-succinyldihydrolipoyllysine  (intracellular)
   Genes: PARA_15260 or PARA_15270 or PARA_19360

23. R09094
   H(+) + formate <=> CO(2) + H2  (intracellular)
   Genes: PARA_13680 or PARA_13690 or PARA_17740 or PARA_17750 or MetaCyc_GH07_1826_MONOMER

24. RXN-13158.c, EC 1.1.1.85
   NAD(+) + (2R,3S)-3-isopropylmalate(2-) <=> NADH(2-) + CO(2) + 4-methyl-2-oxopentanoate  (intracellular)
   Genes: PARA_09750 or MetaCyc_GH07_998_MONOMER

25. MNXR63289_i
   H(+) + 2-acetyllactate + an oxidized electron acceptor <=> CO(2) + butane-2,3-dione + AH2  (intracellular)

26. succinate:acceptor oxidoreductase, EC 1.3.99.1
   AH2 + fumarate(2-) <=> succinate(2-) + an oxidized electron acceptor  (intracellular)
   Genes: PARA_09550 or PARA_09560 or PARA_09570 or PARA_09580 or MetaCyc_GH07_978_MONOMER or MetaCyc_GH07_979_MONOMER or MetaCyc_GH07_981_MONOMER

27. MNXR62680_i, EC 1.3.99.-
   AH2 + (2E)-3-[(3aS,4S,5R,7aS)-5-hydroxy-7a-methyl-1-oxo-octahydro-1H-inden-4-yl]prop-2-enoyl-CoA <=> 5-hydroxy-3-[(3aS,4S,5R,7aS)-7a-methyl-1,5-dioxo-octahydro-1H-inden-4-yl]propanoyl-CoA + an oxidized electron acceptor  (intracellular)

28. MNXR22342_i, EC 1.1.1.145
   H(+) + NADPH + 3-[(3aS,4S,7aS)-7a-methyl-1,5-dioxo-octahydro-1H-inden-4-yl]propanoyl-CoA <=> 5-hydroxy-3-[(3aS,4S,5R,7aS)-7a-methyl-1,5-dioxo-octahydro-1H-inden-4-yl]propanoyl-CoA + NADP(+)  (intracellular)

29. hydrogen:NADP+ oxidoreductase, EC 1.12.1.2, 1.12.1.3
   H(+) + NADPH <=> NADP(+) + H2  (intracellular)
   Genes: MetaCyc_GH07_658_MONOMER or MetaCyc_GH07_661_MONOMER or MetaCyc_GH07_1827_MONOMER or MetaCyc_GH07_1828_MONOMER or MetaCyc_GH07_1829_MONOMER or MetaCyc_GH07_1830_MONOMER or MetaCyc_GH07_1831_MONOMER

30. MNXR62576_i
   2 H(+) + a reduced hydrogenase 3 <=> an oxidized hydrogenase 3 + H2  (intracellular)
   Genes: MetaCyc_GH07_658_MONOMER or MetaCyc_GH07_661_MONOMER or MetaCyc_GH07_1827_MONOMER or MetaCyc_GH07_1828_MONOMER or MetaCyc_GH07_1829_MONOMER or MetaCyc_GH07_1830_MONOMER or MetaCyc_GH07_1831_MONOMER or MetaCyc_GH07_1832_MONOMER

31. MNXR22038_i
   H(+) + a reduced hydrogenase 3 + CO(2) <=> an oxidized hydrogenase 3 + formate  (intracellular)

32. GTP 7,8-8,9-dihydrolase, EC 3.5.4.16
   H2O + GTP <=> H(+) + formate + 7,8-dihydroneopterin 3'-triphosphate(4-)  (intracellular)
   Genes: MetaCyc_GH07_1851_MONOMER

33. MNXR20438_i, EC 5.-.-.-
   7,8-dihydroneopterin 3'-triphosphate(4-) <=> 7,8-dihydromonapterin triphosphate  (intracellular)
   Genes: MetaCyc_GH07_874_MONOMER

34. MNXR63939_i
   3 H2O + 7,8-dihydromonapterin triphosphate <=> 2 H(+) + 7,8-dihydromonapterin + 3 phosphate  (intracellular)

35. MNXR62226_i, EC 4.1.2.25
   glycolaldehyde + 2-amino-6-(hydroxymethyl)-7,8-dihydropteridin-4-ol <=> 7,8-dihydromonapterin  (intracellular)
   Genes: MetaCyc_GH07_874_MONOMER

36. MNXR63938_i, EC 1.5.1.-
   H(+) + NADPH + 7,8-dihydromonapterin <=> tetrahydromonapterin + NADP(+)  (intracellular)

37. MNXR3146_i, EC 1.1.1.86
   H(+) + (S)-2-hydroxy-2-ethyl-3-oxobutanoate + NADPH <=> (2R,3R)-2,3-dihydroxy-3-methylpentanoate + NADP(+)  (intracellular)
   Genes: MetaCyc_GH07_490_MONOMER

38. RXN-14050
   1-pyrroline-3-hydroxy-5-carboxylate + NADP(+) + 2 H2O <=> NADPH + H(+) + 4-hydroxy-L-glutamate: C5H8NO5  (intracellular)
   Genes: MetaCyc_GH07_377_MONOMER

39. primary_alcohol:NADP+ oxidoreductase, EC 1.1.1.2, 1.1.1.71
   H(+) + aldehyde + NADPH <=> NADP(+) + a primary alcohol  (intracellular)
   Genes: MetaCyc_GH07_327_MONOMER

40. alcohol:azurin oxidoreductase, EC 1.1.9.1
   a primary alcohol + an oxidized azurin <=> aldehyde + a reduced azurin  (intracellular)
   Genes: MetaCyc_GH07_327_MONOMER

41. MNXR37386_i, EC 1.1.2.7
   2 an oxidized cytochrome cL + a primary alcohol <=> 2 a reduced cytochrome cL + aldehyde  (intracellular)
   Genes: MetaCyc_GH07_327_MONOMER

42. MNXR37387_i, EC 1.1.2.8
   a primary alcohol + 2 an oxidized cytochrome c550 <=> aldehyde + 2 a reduced cytochrome c550  (intracellular)
   Genes: MetaCyc_GH07_327_MONOMER

43. MNXR63926_i, EC 1.11.1.15
   thioredoxin + alkyl hydroperoxide <=> thioredoxin disulfide + H2O + a primary alcohol  (intracellular)
   Genes: MetaCyc_GH07_919_MONOMER or MetaCyc_GH07_1392_MONOMER

44. MNXR62107_i, EC 1.8.1.-
   H2O + NAD(+) + a primary alcohol <=> H(+) + NADH(2-) + alkyl hydroperoxide  (intracellular)
   Genes: MetaCyc_GH07_1357_MONOMER

45. MNXR22349_i
   NADH(2-) + H2O <=> (6R)-6beta-hydroxy-1,4,5,6-tetrahydronicotinamide adenine dinucleotide  (intracellular)

46. MNXR22348_i
   NADH(2-) + H2O <=> (6S)-6beta-hydroxy-1,4,5,6-tetrahydronicotinamide adenine dinucleotide  (intracellular)

47. hydrogen:NAD+, ferredoxin oxidoreductase, EC 1.12.1.4
   5 H(+) + NADH(2-) + 2 reduced ferredoxin <=> 2 oxidized ferredoxin + NAD(+) + 2 H2  (intracellular)
   Genes: MetaCyc_GH07_658_MONOMER or MetaCyc_GH07_661_MONOMER or MetaCyc_GH07_1827_MONOMER or MetaCyc_GH07_1828_MONOMER or MetaCyc_GH07_1829_MONOMER or MetaCyc_GH07_1830_MONOMER or MetaCyc_GH07_1831_MONOMER

48. hydrogen:ferredoxin oxidoreductase, EC 1.12.7.2, 1.12.99.-
   2 H(+) + reduced ferredoxin <=> oxidized ferredoxin + H2  (intracellular)
   Genes: MetaCyc_GH07_658_MONOMER or MetaCyc_GH07_661_MONOMER or MetaCyc_GH07_1827_MONOMER or MetaCyc_GH07_1828_MONOMER or MetaCyc_GH07_1829_MONOMER or MetaCyc_GH07_1830_MONOMER or MetaCyc_GH07_1831_MONOMER

49. MNXR63898_i, EC 1.12.99.6
   2 H(+) + H2 + a menaquinone <=> 2 H(+) + a menaquinol  (intracellular)
   Genes: MetaCyc_GH07_658_MONOMER or MetaCyc_GH07_661_MONOMER or MetaCyc_GH07_1827_MONOMER or MetaCyc_GH07_1828_MONOMER or MetaCyc_GH07_1829_MONOMER or MetaCyc_GH07_1830_MONOMER or MetaCyc_GH07_1831_MONOMER

50. MNXR52426_i, EC 1.7.5.1
   2 H(+) + nitrite + H2O + a menaquinone <=> 2 H(+) + nitrate + a menaquinol  (intracellular)
   Genes: MetaCyc_GH07_1016_MONOMER

51. MNXR52112_i, EC 1.3.5.4
   succinate(2-) + a menaquinone <=> a menaquinol + fumarate(2-)  (intracellular)
   Genes: MetaCyc_GH07_978_MONOMER or MetaCyc_GH07_979_MONOMER or MetaCyc_GH07_981_MONOMER

52. MNXR63934_i, EC 1.3.5.3
   protoporphyrinogen(2-) + 3 a menaquinone <=> 3 a menaquinol + Protoporphyrin  (intracellular)
   Genes: MetaCyc_GH07_454_MONOMER

53. MNXR64189_i, EC 1.3.5.1
   succinate(2-) + L-glutamine residue <=> an ubiquinol + fumarate(2-)  (intracellular)
   Genes: MetaCyc_GH07_981_MONOMER

54. MNXR63948_i, EC 1.3.5.2, 1.3.99.11
   (S)-dihydroorotate + L-glutamine residue <=> an ubiquinol + orotate  (intracellular)
   Genes: MetaCyc_GH07_1703_MONOMER

55. MNXR63984_i
   H(+) + an ubiquinol + (S)-1-pyrroline-5-carboxylate <=> L-proline + L-glutamine residue  (intracellular)
   Genes: MetaCyc_GH07_377_MONOMER

56. MNXR63940_i, EC 1.7.99.4
   nitrite + H2O + L-glutamine residue <=> an ubiquinol + nitrate  (intracellular)
   Genes: MetaCyc_GH07_1016_MONOMER

57. MNXR62271_i, EC 1.1.5.5
   ethanol + L-glutamine residue <=> an ubiquinol + acetaldehyde  (intracellular)
   Genes: MetaCyc_GH07_327_MONOMER

58. MNXR63900_i, EC 1.1.5.3
   L-glutamine residue + sn-glycerol 3-phosphate(2-) <=> an ubiquinol + glycerone phosphate  (intracellular)
   Genes: MetaCyc_GH07_779_MONOMER or MetaCyc_GH07_781_MONOMER

59. MNXR21689_i
   fluoroacetaldehyde + glycerone phosphate <=> 5-fluoro-5-deoxy-d-ribulose-1-phosphate  (intracellular)

60. MNXR21688_i, EC 5.3.1.-
   5-fluoro-5-deoxy-D-ribose-1-phosphate <=> 5-fluoro-5-deoxy-d-ribulose-1-phosphate  (intracellular)

61. MNXR49865_i, EC 1.1.5.3
   glycerone phosphate + an electron-transfer-related quinol <=> an electron-transfer-related quinone + sn-glycerol 3-phosphate(2-)  (intracellular)
   Genes: MetaCyc_GH07_779_MONOMER or MetaCyc_GH07_781_MONOMER

62. MNXR49847_i, EC 1.6.5.10
   H(+) + an electron-transfer-related quinone + NADPH <=> NADP(+) + an electron-transfer-related quinol  (intracellular)
   Genes: MetaCyc_GH07_1475_MONOMER

63. MNXR64079_i, EC 1.1.1.100
   H(+) + a cis,cis-delta17,29-3-oxo-C48:2-[acp] + NADPH <=> a cis,cis-delta17,29-3-hydroxyC48:2-[acp] + NADP(+)  (intracellular)
   Genes: MetaCyc_GH07_245_MONOMER

64. MNXR64035_i, EC 1.1.1.100
   H(+) + a cis-delta9-3-oxo-C28:1-[acp] + NADPH <=> a cis-delta9-3-hydroxyC28:1-[acp] + NADP(+)  (intracellular)
   Genes: MetaCyc_GH07_245_MONOMER

65. MNXR64021_i, EC 1.1.1.100
   H(+) + a cis-delta11-3-oxo-C30:1-[acp] + NADPH <=> a cis-delta11-3-hydroxyC30:1-[acp] + NADP(+)  (intracellular)
   Genes: MetaCyc_GH07_245_MONOMER

66. MNXR23882_i, EC 1.1.1.100
   H(+) + NADPH + a 3-oxo-palmitoyl-[acp] <=> an (R)-3-hydroxypalmitoyl-[acp] + NADP(+)  (intracellular)
   Genes: MetaCyc_GH07_245_MONOMER

67. MNXR20008_i, EC 4.2.1.59
   H2O + a trans hexadecenoyl-[acp] <=> an (R)-3-hydroxypalmitoyl-[acp]  (intracellular)

68. MNXR64043_i, EC 1.1.1.100
   H(+) + a cis-delta21-3-oxo-C40:1-[acp] + NADPH <=> a cis-delta21-3-hydroxyC40:1-[acp] + NADP(+)  (intracellular)
   Genes: MetaCyc_GH07_245_MONOMER

69. MNXR64012_i, EC 1.1.1.100
   H(+) + a cis-delta19-3-oxo-C38:1-[acp] + NADPH <=> a cis-delta19-3-hydroxyC38:1-[acp] + NADP(+)  (intracellular)
   Genes: MetaCyc_GH07_245_MONOMER

70. MNXR64031_i, EC 1.1.1.100
   H(+) + a cis,cis-delta13,25-3-oxo-C44:2-[acp] + NADPH <=> a cis,cis-delta13,25-3-hydroxyC44:2-[acp] + NADP(+)  (intracellular)
   Genes: MetaCyc_GH07_245_MONOMER

71. MNXR23892_i, EC 1.1.1.100
   H(+) + a 3-oxo-cis-vaccenoyl-[acp] + NADPH <=> a (R)-3-hydroxy-cis-vaccenoyl-[acp] + NADP(+)  (intracellular)
   Genes: MetaCyc_GH07_245_MONOMER

72. MNXR23893_i, EC 4.2.1.59
   a (R)-3-hydroxy-cis-vaccenoyl-[acp] <=> a cis-vaccen-2-enoyl-[acp] + H2O  (intracellular)

73. MNXR23894_i
   H(+) + a cis-vaccen-2-enoyl-[acp] + NADPH <=> a cis-vaccenoyl-[acp] + NADP(+)  (intracellular)

74. MNXR37890_i, EC 3.1.2.14
   H(+) + cis-vaccenate + holo-[acyl-carrier protein] <=> a cis-vaccenoyl-[acp] + H2O  (intracellular)

75. MNXR20965_i, EC 1.1.1.100
   H(+) + a 3-oxo-cis-Δ7-tetradecenoyl-[acp] + NADPH <=> a 3R-hydroxy cis Δ7-tetradecenoyl-[acp] + NADP(+)  (intracellular)
   Genes: MetaCyc_GH07_245_MONOMER

76. MNXR20966_i, EC 4.2.1.59
   a 3R-hydroxy cis Δ7-tetradecenoyl-[acp] <=> a trans-Δ3-cis-Δ7-tetradecenoyl-[acp] + H2O  (intracellular)

77. MNXR20967_i, EC 1.3.1.10
   H(+) + a trans-Δ3-cis-Δ7-tetradecenoyl-[acp] + NADPH <=> a cis-Δ7-tetradecenoyl-[acp] + NADP(+)  (intracellular)

78. MNXR37316_i, EC 2.3.1.41
   a 3-oxo-cis-Δ9-hexadecenoyl-[acp] + CO(2) + holo-[acyl-carrier protein] <=> a cis-Δ7-tetradecenoyl-[acp] + a malonyl-[acp]  (intracellular)

79. MNXR62017_i, EC 2.3.1.39
   H(+) + holo-[acyl-carrier protein] + malonyl-CoA <=> CoA + a malonyl-[acp]  (intracellular)
   Genes: MetaCyc_GH07_246_MONOMER

80. MNXR47463_i, EC 2.3.1.41
   CO(2) + an acetoacetyl-[acp] + holo-[acyl-carrier protein] <=> acetyl-[acyl-carrier protein] + a malonyl-[acp]  (intracellular)
   Genes: MetaCyc_GH07_247_MONOMER or MetaCyc_GH07_1495_MONOMER

81. MNXR24531_i, EC 2.3.1.41
   CoA + CO(2) + a 3-oxo-behenoyl-[acp] <=> icosanoyl-CoA(4-) + a malonyl-[acp]  (intracellular)
   Genes: MetaCyc_GH07_247_MONOMER or MetaCyc_GH07_1495_MONOMER

82. MNXR37931_i
   a cis-Δ3-decenoyl-[acp] + a malonyl-[acp] <=> a 3-oxo-cis-Δ5-dodecenoyl-[acp] + CO(2) + holo-[acyl-carrier protein]  (intracellular)
   Genes: MetaCyc_GH07_247_MONOMER or MetaCyc_GH07_1495_MONOMER

83. MNXR24130_i, EC 1.1.1.100
   H(+) + a 3-oxo-cis-Δ5-dodecenoyl-[acp] + NADPH <=> a 3R-hydroxy cis Δ5-dodecenoyl-[acp] + NADP(+)  (intracellular)
   Genes: MetaCyc_GH07_245_MONOMER

84. MNXR24131_i, EC 4.2.1.59
   a trans-Δ3-cis-Δ5-dodecenoyl-[acp] + H2O <=> a 3R-hydroxy cis Δ5-dodecenoyl-[acp]  (intracellular)

85. MNXR64085_i, EC 1.1.1.100
   H(+) + a cis,cis-delta11,29-3-oxo-C48:2-[acp] + NADPH <=> a cis,cis-delta11,29-3-hydroxy C48:2-[acp] + NADP(+)  (intracellular)
   Genes: MetaCyc_GH07_245_MONOMER

86. MNXR64074_i, EC 1.1.1.100
   H(+) + a cis,cis-delta21,39-3-oxo-C58:2-[acp] + NADPH <=> a cis,cis-delta21,39-3-hydroxyC58:2-[acp] + NADP(+)  (intracellular)
   Genes: MetaCyc_GH07_245_MONOMER

87. MNXR64040_i, EC 1.1.1.100
   H(+) + a cis,cis-delta7,19-3-oxo-C38:2-[acp] + NADPH <=> a cis,cis-delta7,19-3-hydroxyC38:2-[acp] + NADP(+)  (intracellular)
   Genes: MetaCyc_GH07_245_MONOMER

88. MNXR21510_i, EC 1.1.1.100
   H(+) + a 3-oxo-pimelyl-[acp] methyl ester + NADPH <=> a 3R-hydroxypimelyl-[acp] methyl ester + NADP(+)  (intracellular)
   Genes: MetaCyc_GH07_245_MONOMER

89. MNXR64091_i, EC 1.1.1.100
   H(+) + a cis,cis-delta19,31-3-oxo-C50:2-[acp] + NADPH <=> a cis,cis-delta19,31-3-hydroxyC50:2-[acp] + NADP(+)  (intracellular)
   Genes: MetaCyc_GH07_245_MONOMER

90. MNXR24442_i, EC 1.1.1.100
   NADPH + a 3-oxo-behenoyl-[acp] <=> NADP(+) + a (R)-3-hydroxybehenoyl-[acp]  (intracellular)
   Genes: MetaCyc_GH07_245_MONOMER

91. MNXR64024_i, EC 1.1.1.100
   H(+) + a cis,cis-delta5,23-3-oxo-C42:2-[acp] + NADPH <=> a cis,cis-delta5,23-3-hydroxyC42:2-[acp] + NADP(+)  (intracellular)
   Genes: MetaCyc_GH07_245_MONOMER

92. MNXR64017_i, EC 1.1.1.100
   H(+) + a cis,cis-delta15,33-3-oxo-C52:2-[acp] + NADPH <=> a cis,cis-delta15,33-3-hydroxy C52:2-[acp] + NADP(+)  (intracellular)
   Genes: MetaCyc_GH07_245_MONOMER

93. MNXR23932_i, EC 1.1.1.100
   H(+) + a 3-oxo-stearoyl-[acp] + NADPH <=> a (R)-3-hydroxystearoyl-[acp] + NADP(+)  (intracellular)
   Genes: MetaCyc_GH07_245_MONOMER

94. MNXR64080_i, EC 1.1.1.100
   H(+) + a cis-delta5-3-oxo-C24:1-[acp] + NADPH <=> a cis-delta5-3-hydroxyC24:1-[acp] + NADP(+)  (intracellular)
   Genes: MetaCyc_GH07_245_MONOMER

95. MNXR64056_i, EC 1.1.1.100
   H(+) + a cis,cis-delta7,25-3-oxo-C44:2-[acp] + NADPH <=> a cis,cis-delta7,25-3-hydroxyC44:2-[acp] + NADP(+)  (intracellular)
   Genes: MetaCyc_GH07_245_MONOMER

96. MNXR62742_i, EC 1.1.1.100
   H(+) + NADPH + a 3-oxo-docosapentaenoyl [acp] <=> NADP(+) + 3R-hydroxy-docosapentaenoyl [acp]  (intracellular)
   Genes: MetaCyc_GH07_245_MONOMER

97. MNXR20969_i, EC 1.1.1.100
   H(+) + a 3-oxo-cis-Δ9-hexadecenoyl-[acp] + NADPH <=> a 3R-hydroxy cis Δ9-hexadecenoyl-[acp] + NADP(+)  (intracellular)
   Genes: MetaCyc_GH07_245_MONOMER

98. MNXR20970_i, EC 4.2.1.59
   a 3R-hydroxy cis Δ9-hexadecenoyl-[acp] <=> a trans-Δ3-cis-Δ9-hexadecenoyl-[acp] + H2O  (intracellular)

99. MNXR20971_i, EC 1.3.1.10
   H(+) + a trans-Δ3-cis-Δ9-hexadecenoyl-[acp] + NADPH <=> NADP(+) + a palmitoleoyl-[acp]  (intracellular)

100. MNXR37888_i, EC 3.1.2.14
   H2O + a palmitoleoyl-[acp] <=> H(+) + holo-[acyl-carrier protein] + palmitoleate  (intracellular)

101. MNXR38095_i, EC 2.3.1.129
   UDP-N-acetyl-alpha-D-glucosamine(2-) + an (3R)-3-hydroxymyristoyl-[acp] <=> UDP-3-O-[(3R)-3-hydroxytetradecanoyl]-N-acetyl-alpha-D-glucosamine + holo-[acyl-carrier protein]  (intracellular)
   Genes: MetaCyc_GH07_1043_MONOMER

102. MNXR38093_i, EC 2.3.1.191
   H(+) + UDP-2,3-bis(3-hydroxytetradecanoyl)-D-glucosamine(2-) + holo-[acyl-carrier protein] <=> UDP-3-O-[(3R)-3-hydroxytetradecanoyl]-D-glucosamine(1-) + an (3R)-3-hydroxymyristoyl-[acp]  (intracellular)
   Genes: MetaCyc_GH07_1041_MONOMER

103. MNXR23879_i, EC 4.2.1.59
   H2O + a trans tetradec-2-enoyl-[acp] <=> an (3R)-3-hydroxymyristoyl-[acp]  (intracellular)
   Genes: MetaCyc_GH07_1042_MONOMER

104. MNXR23878_i, EC 1.1.1.100
   H(+) + NADPH + a 3-oxo-myristoyl-[acp] <=> NADP(+) + an (3R)-3-hydroxymyristoyl-[acp]  (intracellular)
   Genes: MetaCyc_GH07_245_MONOMER

105. MNXR23864_i, EC 1.1.1.100
   H(+) + NADPH + a 3-oxo-hexanoyl-[acp] <=> an (R)-3-hydroxyhexanoyl-[acp] + NADP(+)  (intracellular)
   Genes: MetaCyc_GH07_245_MONOMER

106. MNXR23865_i, EC 4.2.1.59
   H2O + a trans hex-2-enoyl-[acp] <=> an (R)-3-hydroxyhexanoyl-[acp]  (intracellular)

107. MNXR64086_i, EC 1.1.1.100
   H(+) + a cis-delta17-3-oxo-C36:1-[acp] + NADPH <=> a cis-delta17-3-hydroxyC36:1-[acp] + NADP(+)  (intracellular)
   Genes: MetaCyc_GH07_245_MONOMER

108. MNXR62733_i, EC 1.1.1.100
   H(+) + NADPH + 3-oxo-eicosatrienoyl-CoA <=> NADP(+) + 3-hydroxy-eicosatrienoyl-CoA  (intracellular)
   Genes: MetaCyc_GH07_245_MONOMER

109. MNXR23861_i, EC 1.1.1.100
   H(+) + NADPH + an acetoacetyl-[acp] <=> NADP(+) + a (R)-3-hydroxybutanoyl-[acp]  (intracellular)
   Genes: MetaCyc_GH07_245_MONOMER

110. MNXR20006_i, EC 4.2.1.59
   H2O + a crotonyl-[acp] <=> a (R)-3-hydroxybutanoyl-[acp]  (intracellular)

111. MNXR64075_i, EC 1.1.1.100
   H(+) + a cis,cis-delta11,23-3-oxo-C42:2-[acp] + NADPH <=> a cis,cis-delta11,23-3-hydroxyC42:2-[acp] + NADP(+)  (intracellular)
   Genes: MetaCyc_GH07_245_MONOMER

112. MNXR23874_i, EC 1.1.1.100
   H(+) + NADPH + a 3-oxo-dodecanoyl-[acp] <=> a (R)-3-hydroxydodecanoyl-[acp] + NADP(+)  (intracellular)
   Genes: MetaCyc_GH07_245_MONOMER

113. MNXR23875_i, EC 4.2.1.59
   H2O + a trans dodec-2-enoyl-[acp] <=> a (R)-3-hydroxydodecanoyl-[acp]  (intracellular)

114. MNXR64058_i, EC 1.1.1.100
   H(+) + a cis,cis-delta5,17-3-oxo-C36:2-[acp] + NADPH <=> a cis,cis-delta5,17-3-hydroxyC36:2[acp] + NADP(+)  (intracellular)
   Genes: MetaCyc_GH07_245_MONOMER

115. MNXR64025_i, EC 1.1.1.100
   H(+) + a cis,cis-delta17,35-3-oxo-C54:2-[acp] + NADPH <=> a cis,cis-delta17,35-3-hydroxyC54:2-[acp] + NADP(+)  (intracellular)
   Genes: MetaCyc_GH07_245_MONOMER

116. MNXR23871_i, EC 1.1.1.100
   H(+) + NADPH + a 3-oxo-decanoyl-[acp] <=> NADP(+) + an (R)-3-hydroxydecanoyl-[acp]  (intracellular)
   Genes: MetaCyc_GH07_245_MONOMER

117. MNXR20342_i, EC 4.2.1.59
   H2O + a trans-Δ2-decenoyl-[acp] <=> an (R)-3-hydroxydecanoyl-[acp]  (intracellular)
   Genes: MetaCyc_GH07_1646_MONOMER

118. MNXR64037_i, EC 1.1.1.100
   H(+) + a cis,cis-delta9,21-3-oxo-C40:2-[acp] + NADPH <=> a cis,cis-delta9,21-3-hydroxyC40:2-[acp] + NADP(+)  (intracellular)
   Genes: MetaCyc_GH07_245_MONOMER

119. MNXR23868_i, EC 1.1.1.100
   H(+) + NADPH + a 3-oxo-octanoyl-[acp] <=> a (R)-3-hydroxyoctanoyl-[acp] + NADP(+)  (intracellular)
   Genes: MetaCyc_GH07_245_MONOMER

120. MNXR20007_i, EC 4.2.1.59
   H2O + a trans oct-2-enoyl-[acp] <=> a (R)-3-hydroxyoctanoyl-[acp]  (intracellular)

121. MNXR64011_i, EC 1.1.1.100
   H(+) + a cis,cis-delta13,31-3-oxo-C50:2-[acp] + NADPH <=> a cis,cis-delta13,31-3-hydroxy C50:2-[acp] + NADP(+)  (intracellular)
   Genes: MetaCyc_GH07_245_MONOMER

122. MNXR64052_i, EC 1.1.1.100
   H(+) + a cis-delta7-3-oxo-C26:1-[acp] + NADPH <=> a cis-delta7-3-hydroxyC26:1-[acp] + NADP(+)  (intracellular)
   Genes: MetaCyc_GH07_245_MONOMER

123. MNXR64073_i, EC 1.1.1.100
   H(+) + a cis,cis-delta9,27-3-oxo-C46:2-[acp] + NADPH <=> a cis,cis-delta9,27-3-hydroxyC46:2-[acp] + NADP(+)  (intracellular)
   Genes: MetaCyc_GH07_245_MONOMER

124. MNXR64065_i, EC 1.1.1.100
   H(+) + a cis,cis-delta15,27-3-oxo-C46:2-[acp] + NADPH <=> a cis,cis-delta15,27-3-hydroxyC46:2-[acp] + NADP(+)  (intracellular)
   Genes: MetaCyc_GH07_245_MONOMER

125. MNXR64059_i, EC 1.1.1.100
   H(+) + a cis,cis-delta19,37-3-oxo-C56:2-[acp] + NADPH <=> a cis,cis-delta19,37-3-hydroxy-C56:2-[acp] + NADP(+)  (intracellular)
   Genes: MetaCyc_GH07_245_MONOMER

126. MNXR64051_i, EC 1.1.1.100
   H(+) + a cis-delta15-3-oxo-C34:1-[acp] + NADPH <=> a cis-delta15-3-hydroxyC34:1-[acp] + NADP(+)  (intracellular)
   Genes: MetaCyc_GH07_245_MONOMER

127. MNXR64039_i, EC 1.1.1.100
   H(+) + a cis-delta13-3-oxo-C32:1-[acp] + NADPH <=> a cis-delta13-3-hydroxyC32:1-[acp] + NADP(+)  (intracellular)
   Genes: MetaCyc_GH07_245_MONOMER

128. MNXR23888_i, EC 1.1.1.100
   H(+) + a 3-oxo-petroslinoyl-[acp] + NADPH <=> a (R)-3-hydroxypetroselinoyl-[acp] + NADP(+)  (intracellular)
   Genes: MetaCyc_GH07_245_MONOMER

129. MNXR19616_i, EC 1.1.1.100
   H(+) + NADPH + a 3-oxoacyl-[acp] <=> NADP(+) + a (3R)-3-hydroxyacyl-[acyl-carrier protein]  (intracellular)
   Genes: MetaCyc_GH07_245_MONOMER

130. MNXR19611_i, EC 4.2.1.59
   H2O + a trans-2-enoyl-[acyl-carrier protein] <=> a (3R)-3-hydroxyacyl-[acyl-carrier protein]  (intracellular)

131. MNXR21506_i, EC 1.1.1.100
   H(+) + a 3-oxo-glutaryl-[acp] methyl ester + NADPH <=> a 3R-hydroxyglutaryl-[acp] methyl ester + NADP(+)  (intracellular)